# Cardiolipin Biosynthesis CL(18:2(9Z,12Z)/14:0/18:1(9Z)/18:1(9Z)) (SMP0216686)

Organism: Homo sapiens
Category: Metabolic

## Description
Cardiolipin (CL) is an important component of the inner mitochondrial membrane where it constitutes about 20% of the total lipid composition. It is essential for the optimal function of numerous enzymes that are involved in mitochondrial energy metabolism (Wikipedia). Cardiolipin biosynthesis occurs mainly in the mitochondria, but there also exists an alternative synthesis route for CDP-diacylglycerol that takes place in the endoplasmic reticulum. This second route may supplement this pathway. All membrane-localized enzymes are coloured dark green in the image. First, dihydroxyacetone phosphate (or glycerone phosphate) from glycolysis is used by the cytosolic enzyme glycerol-3-phosphate dehydrogenase [NAD(+)] to synthesize sn-glycerol 3-phosphate. Second, the mitochondrial outer membrane enzyme glycerol-3-phosphate acyltransferase esterifies an acyl-group to the sn-1 position of sn-glycerol 3-phosphate to form 1-acyl-sn-glycerol 3-phosphate (lysophosphatidic acid or LPA). Third, the enzyme 1-acyl-sn-glycerol-3-phosphate acyltransferase converts LPA into phosphatidic acid (PA or 1,2-diacyl-sn-glycerol 3-phosphate) by esterifying an acyl-group to the sn-2 position of the glycerol backbone. PA is then transferred to the inner mitochondrial membrane to continue cardiolipin synthesis. Fourth, magnesium-dependent phosphatidate cytidylyltransferase catalyzes the conversion of PA into CDP-diacylglycerol. Fifth, CDP-diacylglycerol--glycerol-3-phosphate 3-phosphatidyltransferase synthesizes phosphatidylglycerophosphate (PGP). Sixth, phosphatidylglycerophosphatase and protein-tyrosine phosphatase dephosphorylates PGP to form phosphatidylglycerol (PG). Last, cardiolipin synthase catalyzes the synthesis of cardiolipin by transferring a phosphatidyl group from a second CDP-diacylglycerol to PG. It requires a divalent metal cation cofactor.

## References
PMID 16678169, PMID 21173190, PMID 22409430, PMID 18238778, PMID 16460752, PMID 24549054, PMID 7772607, PMID 14702039, PMID 17974005